One subsystem of E. coli iJR904 (bioasp/meneco-pp), a genome-scale metabolic model of an organism or community that the file does not name: 4 reactions.
The model file names no subsystems; reactions are grouped by the subsystem or pathway that their identifiers have in BiGG, VMH, KEGG or MetaCyc, so a group may be only a fragment of its pathway.

- Cytidine [periplasm] + H+ [periplasm] ⇌ H+ [cytosol] + Cytidine [cytosol]. CYTDt2rpp, no gene assigned.
- H+ [periplasm] + Thymidine C10H14N2O5 [periplasm] ⇌ Thymidine C10H14N2O5 [cytosol] + H+ [cytosol]. THMDt2rpp, no gene assigned.
- H+ [periplasm] + Uracil [periplasm] ⇌ H+ [cytosol] + Uracil [cytosol]. URAt2rpp, no gene assigned.
- H+ [periplasm] + Uridine [periplasm] ⇌ H+ [cytosol] + Uridine [cytosol]. URIt2rpp, no gene assigned.

Subsystem: Transport, periplasmatic